L-lysine biosynthesis I in Isoalcanivorax pacificus
Subsystem of Alcanivorax-pacificus (paromita98/RECONSTRUCTION-OF-GENOME-SCALE-METABOLIC-MODEL), a genome-scale metabolic model of Isoalcanivorax pacificus. It holds 10 reactions and 10 genes.

1. ATP:L-aspartate 4-phosphotransferase, EC 2.7.2.4
   ATP + L-Aspartate ⇌ ADP + 4-Phospho-L-aspartate  (cytosol)
   Genes: NZ_CP004387_1_2537036_2535843
   KEGG R00480; MetaNetX MNXR96085

2. L-Aspartate-4-semialdehyde:NADP+ oxidoreductase (phosphorylating), EC 1.2.1.11
   Phosphate + NADP + L-Aspartate4-semialdehyde ⇌ H+ + NADPH + 4-Phospho-L-aspartate  (cytosol)
   Genes: NZ_CP004387_1_1828612_1829712
   KEGG R02291; MetaNetX MNXR96039

3. L-Aspartate-4-semialdehyde hydro-lyase (adding pyruvate and cyclizing), EC 4.3.3.7, 4.2.1.52
   Pyruvate + L-Aspartate4-semialdehyde → H2O + H+ + (2S,4S)-4-Hydroxy-2,3,4,5-tetrahydrodipicolinate  (cytosol)
   Genes: NZ_CP004387_1_1436369_1437235

4. 2,3,4,5-Tetrahydrodipicolinate:NAD+ oxidoreductase, EC 1.17.1.8, 1.3.1.26
   H+ + NADH + (2S,4S)-4-Hydroxy-2,3,4,5-tetrahydrodipicolinate → H2O + NAD + tetrahydrodipicolinate  (cytosol)
   Genes: NZ_CP004387_1_3715944_3715150

5. Succinyl-CoA:2,3,4,5-tetrahydropyridine-2,6-dicarboxylate N-succinyltransferase, EC 2.3.1.117
   H2O + Succinyl-CoA + tetrahydrodipicolinate → CoA + N-Succinyl-L-2-amino-6-oxopimelate  (cytosol)
   Genes: NZ_CP004387_1_203318_204157
   KEGG R04365; MetaNetX MNXR104806

6. N-Succinyl-L-2,6-diaminoheptanedioate:2-oxoglutarate amino-transferase, EC 2.6.1.17
   2-Oxoglutarate + N-Succinyl-L-2,6-diaminopimelate ⇌ L-Glutamate + N-Succinyl-L-2-amino-6-oxopimelate  (cytosol)
   Genes: NZ_CP004387_1_1332490_1331315 or NZ_CP004387_1_770591_769383
   KEGG R04475; MetaNetX MNXR104301

7. 2,3,4,5-Tetrahydrodipicolinate:NADP+ oxidoreductase, EC 1.17.1.8, 1.3.1.26
   H+ + NADPH + (2S,4S)-4-Hydroxy-2,3,4,5-tetrahydrodipicolinate → H2O + NADP + tetrahydrodipicolinate  (cytosol)
   Genes: NZ_CP004387_1_3715944_3715150

8. N-Succinyl-LL-2,6-diaminoheptanedioate amidohydrolase, EC 3.5.1.18
   H2O + N-Succinyl-L-2,6-diaminopimelate → Succinate + LL-2,6-Diaminopimelate  (cytosol)
   Genes: NZ_CP004387_1_2754797_2755906
   KEGG R02734; MetaNetX MNXR104300

9. LL-2,6-Diaminoheptanedioate 2-epimerase, EC 5.1.1.7
   LL-2,6-Diaminopimelate ⇌ meso-2,6-Diaminopimelate  (cytosol)
   Genes: NZ_CP004387_1_253137_252307
   KEGG R02735; MetaNetX MNXR97143

10. meso-2,6-diaminoheptanedioate carboxy-lyase (L-lysine-forming), EC 4.1.1.20
   H+ + meso-2,6-Diaminopimelate → CO2 + L-Lysine  (cytosol)
   Genes: NZ_CP004387_1_263042_261804
   KEGG R00451; MetaNetX MNXR97141

Genes: NZ_CP004387_1_263042_261804, NZ_CP004387_1_2537036_2535843, NZ_CP004387_1_1828612_1829712, NZ_CP004387_1_1436369_1437235, NZ_CP004387_1_2754797_2755906, NZ_CP004387_1_253137_252307, NZ_CP004387_1_3715944_3715150, NZ_CP004387_1_203318_204157, NZ_CP004387_1_1332490_1331315, NZ_CP004387_1_770591_769383